Cardiolipin Biosynthesis CL(18:0/18:2(9Z,12Z)/18:2(9Z,12Z)/18:3(6Z,9Z,12Z)) (SMP0084577, PW085595)

Organism: Caenorhabditis elegans
Category: Metabolic

Reactions and transport:
1. NADH + Dihydroxyacetone phosphate + Hydrogen Ion => NAD + Glycerol 3-phosphate; enzyme: Glycerol-3-phosphate dehydrogenase [NAD(+)], cytoplasmic (gpdh-2)
2. Stearoyl-CoA + Glycerol 3-phosphate => Coenzyme A + LPA(18:0/0:0); enzyme: Probable glycerol-3-phosphate acyltransferase, mitochondrial (acl-6)
3. Linoleoyl-CoA + LPA(18:0/0:0) => Coenzyme A + PA(18:0/18:2(9Z,12Z)); enzyme: Putative 1-acyl-sn-glycerol-3-phosphate acyltransferase acl-1 (acl-1)
4. Transport: PA(18:0/18:2(9Z,12Z)) [Mitochondrial Outer Membrane] => PA(18:0/18:2(9Z,12Z)) [Mitochondrial Inner Membrane]
5. Cytidine triphosphate + PA(18:0/18:2(9Z,12Z)) => CDP-DG(18:0/18:2(9Z,12Z)) + Pyrophosphate; enzyme: Phosphatidate cytidylyltransferase (cdgs-1); EC 2.7.7.41
6. CDP-DG(18:0/18:2(9Z,12Z)) + Glycerol 3-phosphate => Cytidine monophosphate + PGP(18:0/18:2(9Z,12Z)); enzyme: CDP-diacylglycerol--glycerol-3-phosphate 3-phosphatidyltransferase (pgs-1); EC 2.7.8.5
7. Water + PGP(18:0/18:2(9Z,12Z)) => PG(18:0/18:2(9Z,12Z)) + Phosphate; enzyme: Uncharacterized protein (F13D11.3)
8. PG(18:0/18:2(9Z,12Z)) + CDP-DG(18:2(9Z,12Z)/18:3(6Z,9Z,12Z)) => Cytidine monophosphate + CL(18:0/18:2(9Z,12Z)/18:2(9Z,12Z)/18:3(6Z,9Z,12Z)); enzyme: Probable cardiolipin synthase (CMP-forming) (crls-1)

Linked pathways:
Glycolysis via Dihydroxyacetone phosphate

Proteins:
Probable glycerol-3-phosphate dehydrogenase 2 (gpdh-2, P34517); Probable cardiolipin synthase (CMP-forming) (crls-1, O01916); Uncharacterized protein (F13D11.3, Q19388); CDP-diacylglycerol--glycerol-3-phosphate 3-phosphatidyltransferase (pgs-1, Q9BL79); Phosphatidate cytidylyltransferase (cdgs-1, P53439); Putative 1-acyl-sn-glycerol-3-phosphate acyltransferase acl-1 (acl-1, Q93841); Probable glycerol-3-phosphate acyltransferase, mitochondrial (acl-6, Q22949)

Metabolites:
CDP-DG(18:0/18:2(9Z,12Z)); CDP-DG(18:2(9Z,12Z)/18:3(6Z,9Z,12Z)); CL(18:0/18:2(9Z,12Z)/18:2(9Z,12Z)/18:3(6Z,9Z,12Z)); Coenzyme A; Cytidine monophosphate; Cytidine triphosphate; Dihydroxyacetone phosphate; Glycerol 3-phosphate; Hydrogen Ion; LPA(18:0/0:0); Linoleoyl-CoA; NAD; NADH; PA(18:0/18:2(9Z,12Z)); PG(18:0/18:2(9Z,12Z)); PGP(18:0/18:2(9Z,12Z)); Phosphate; Pyrophosphate; Stearoyl-CoA; Water

Summary:
Cardiolipin (CL) is an important component of the inner mitochondrial membrane where it constitutes about 20% of the total lipid composition. It is essential for the optimal function of numerous enzymes that are involved in mitochondrial energy metabolism (Wikipedia). Cardiolipin biosynthesis occurs mainly in the mitochondria, but there also exists an alternative synthesis route for CDP-diacylglycerol that takes place in the endoplasmic reticulum. This second route may supplement this pathway. All membrane-localized enzymes are coloured dark green in the image. First, dihydroxyacetone phosphate (or glycerone phosphate) from glycolysis is used by the cytosolic enzyme glycerol-3-phosphate dehydrogenase [NAD(+)] to synthesize sn-glycerol 3-phosphate. Second, the mitochondrial outer membrane enzyme glycerol-3-phosphate acyltransferase esterifies an acyl-group to the sn-1 position of sn-glycerol 3-phosphate to form 1-acyl-sn-glycerol 3-phosphate (lysophosphatidic acid or LPA). Third, the enzyme 1-acyl-sn-glycerol-3-phosphate acyltransferase converts LPA into phosphatidic acid (PA or 1,2-diacyl-sn-glycerol 3-phosphate) by esterifying an acyl-group to the sn-2 position of the glycerol backbone. PA is then transferred to the inner mitochondrial membrane to continue cardiolipin synthesis. Fourth, magnesium-dependent phosphatidate cytidylyltransferase catalyzes the conversion of PA into CDP-diacylglycerol. Fifth, CDP-diacylglycerol--glycerol-3-phosphate 3-phosphatidyltransferase synthesizes phosphatidylglycerophosphate (PGP). Sixth, phosphatidylglycerophosphatase and protein-tyrosine phosphatase dephosphorylates PGP to form phosphatidylglycerol (PG). Last, cardiolipin synthase catalyzes the synthesis of cardiolipin by transferring a phosphatidyl group from a second CDP-diacylglycerol to PG.